One subsystem of Path2Models BMID000000141609, a genome-scale metabolic model of Rhizobium loti (strain MAFF303099): 17 reactions and 45 genes.
The model assigns no subsystems; reactions are grouped by the KEGG pathway of their KEGG reaction, so a group may be only a fragment of its pathway. Arrows are two-way because the pipeline did not curate directions.

1. L-Glutamate:ammonia ligase (ADP-forming), EC 6.3.1.2
   H(+) + L-glutamine zwitterion + ADP + phosphate <=> NH4(+) + ATP + L-glutamate  (intracellular)
   Genes: mll0343 or mll3074 or mll4187 or mll5148 or mll6521 or mll7254 or mll7307 or mlr0339 or mlr6210 or mlr0211 or MetaCyc_GJ9L_266_MONOMER or MetaCyc_GJ9L_268_MONOMER or MetaCyc_GJ9L_2391_MONOMER or MetaCyc_GJ9L_3256_MONOMER or MetaCyc_GJ9L_4008_MONOMER or MetaCyc_GJ9L_4900_MONOMER or MetaCyc_GJ9L_5163_MONOMER or MetaCyc_GJ9L_5764_MONOMER or MetaCyc_GJ9L_5807_MONOMER

2. L-Glutamate:NADP+ oxidoreductase (transaminating), EC 1.4.1.13
   H(+) + 2-oxoglutarate + L-glutamine zwitterion + NADPH <=> NADP(+) + 2 L-glutamate  (intracellular)
   Genes: mll1646 or mll3029 or mll3030 or mll4104 or mlr2541 or mlr5883 or mll5256 or mll6743 or mlr5888 or mlr6755 or MetaCyc_GJ9L_2354_MONOMER or MetaCyc_GJ9L_5808_MONOMER or MetaCyc_GJ9L_2353_MONOMER

3. L-glutamate:NAD+ oxidoreductase (transaminating), EC 1.4.1.14
   H(+) + NADH(2-) + 2-oxoglutarate + L-glutamine zwitterion <=> NAD(+) + 2 L-glutamate  (intracellular)
   Genes: mll1646 or mll3029 or mll3030 or mll4104 or mlr2541 or mlr5883 or mll5256 or mll6743 or mlr5888 or mlr6755 or MetaCyc_GJ9L_2354_MONOMER or MetaCyc_GJ9L_5808_MONOMER

4. L-glutamate:NAD+ oxidoreductase (deaminating), EC 1.4.1.2, 1.4.1.3, 1.4.1.4
   H2O + NAD(+) + L-glutamate <=> H(+) + NADH(2-) + NH4(+) + 2-oxoglutarate  (intracellular)
   Genes: mll4104 or mll1646 or mll3029 or mll3030 or mlr2541 or mlr5883

5. L-Glutamate:NADP+ oxidoreductase (deaminating), EC 1.4.1.13, 1.4.1.2, 1.4.1.3, 1.4.1.4
   H2O + NADP(+) + L-glutamate <=> H(+) + NH4(+) + 2-oxoglutarate + NADPH  (intracellular)
   Genes: mll1646 or mll3029 or mll3030 or mll4104 or mlr2541 or mlr5883 or MetaCyc_GJ9L_2354_MONOMER or MetaCyc_GJ9L_5808_MONOMER or MetaCyc_GJ9L_2353_MONOMER

6. L-glutamate:ferredoxin oxidoreductase (transaminating), EC 1.4.7.1
   2 H(+) + 2 reduced ferredoxin + 2-oxoglutarate + L-glutamine zwitterion <=> 2 oxidized ferredoxin + 2 L-glutamate  (intracellular)
   Genes: MetaCyc_GJ9L_2354_MONOMER or MetaCyc_GJ9L_5808_MONOMER

7. reduced ferredoxin:dinitrogen oxidoreductase (ATP-hydrolysing), EC 1.18.6.1
   8 H(+) + 8 reduced ferredoxin + 16 H2O + 16 ATP + dinitrogen <=> 2 NH4(+) + 8 oxidized ferredoxin + 16 ADP + 16 phosphate + H2  (intracellular)
   Genes: mll5864 or mlr5905 or mlr5906 or mlr5907

8. nitrite:ferredoxin oxidoreductase, EC 1.7.7.2
   nitrite + 2 oxidized ferredoxin + H2O <=> 2 reduced ferredoxin + nitrate  (intracellular)
   Genes: mlr2864 or MetaCyc_GJ9L_2228_MONOMER

9. Ammonia:ferredoxin oxidoreductase, EC 1.7.7.1
   7 H(+) + nitrite + 6 reduced ferredoxin <=> NH4(+) + 6 oxidized ferredoxin + 2 H2O  (intracellular)
   Genes: mlr2862 or mlr2863

10. NIRBD-RXN.c, EC 1.6.6.-, 1.7.1.4
   5 H(+) + 3 NADH(2-) + nitrite <=> NH4(+) + 2 H2O + 3 NAD(+)  (intracellular)
   Genes: mlr2862 or mlr2863

11. nitrite:NAD+ oxidoreductase, EC 1.17.3.2, 1.7.1.1, 1.7.1.2
   H(+) + NADH(2-) + nitrate <=> nitrite + H2O + NAD(+)  (intracellular)
   Genes: mlr2864 or MetaCyc_GJ9L_2228_MONOMER

12. nitrite:acceptor oxidoreductase, EC 1.7.99.4
   nitrite + H2O + an oxidized electron acceptor <=> nitrate + AH2  (intracellular)
   Genes: mlr2864 or MetaCyc_GJ9L_2228_MONOMER

13. nitrite:NADP+ oxidoreductase, EC 1.7.1.1, 1.7.1.2, 1.7.1.3
   H(+) + nitrate + NADPH <=> nitrite + H2O + NADP(+)  (intracellular)
   Genes: mlr2864 or MetaCyc_GJ9L_2228_MONOMER

14. Nitrite reductase (NAD(P)H), EC 1.7.1.4
   5 H(+) + nitrite + 3 NADPH <=> NH4(+) + 2 H2O + 3 NADP(+)  (intracellular)
   Genes: mlr2862 or mlr2863 or MetaCyc_GJ9L_2226_MONOMER or MetaCyc_GJ9L_2227_MONOMER

15. Reduced flavodoxin:dinitrogen oxidoreductase (ATP-hydrolysing), EC 1.19.6.1
   H2O + ATP + 6 a reduced flavodoxin + dinitrogen <=> 2 NH4(+) + 6 an oxidized flavodoxin + ADP + phosphate  (intracellular)
   Genes: mlr5905 or mlr5906 or mlr5907 or mll5864

16. ammonia:ferricytochrome-c oxidoreductase, EC 1.7.2.2
   6 H(+) + nitrite + 6 ferrocytochrome c <=> NH4(+) + 2 H2O + 6 ferricytochrome c  (intracellular)
   Genes: mlr2862 or mlr2863

17. carbonate hydro-lyase (carbon-dioxide-forming), EC 1.6.5.4, 4.2.1.1
   H(+) + bicarbonate <=> CO(2) + H2O  (intracellular)
   Genes: mll6384 or mlr4135 or MetaCyc_GJ9L_3221_MONOMER

Subsystem: Nitrogen metabolism